Cardiolipin Biosynthesis CL(18:4(6Z,9Z,12Z,15Z)/18:2(9Z,12Z)/18:4(6Z,9Z,12Z,15Z)/16:1(9Z)) (SMP0219912)

Organism: Homo sapiens
Category: Metabolite Pathway / Metabolic

Summary:
Cardiolipin (CL) is an important component of the inner mitochondrial membrane where it constitutes about 20% of the total lipid composition. It is essential for the optimal function of numerous enzymes that are involved in mitochondrial energy metabolism (Wikipedia). Cardiolipin biosynthesis occurs mainly in the mitochondria, but there also exists an alternative synthesis route for CDP-diacylglycerol that takes place in the endoplasmic reticulum. This second route may supplement this pathway. All membrane-localized enzymes are coloured dark green in the image. First, dihydroxyacetone phosphate (or glycerone phosphate) from glycolysis is used by the cytosolic enzyme glycerol-3-phosphate dehydrogenase [NAD(+)] to synthesize sn-glycerol 3-phosphate. Second, the mitochondrial outer membrane enzyme glycerol-3-phosphate acyltransferase esterifies an acyl-group to the sn-1 position of sn-glycerol 3-phosphate to form 1-acyl-sn-glycerol 3-phosphate (lysophosphatidic acid or LPA). Third, the enzyme 1-acyl-sn-glycerol-3-phosphate acyltransferase converts LPA into phosphatidic acid (PA or 1,2-diacyl-sn-glycerol 3-phosphate) by esterifying an acyl-group to the sn-2 position of the glycerol backbone. PA is then transferred to the inner mitochondrial membrane to continue cardiolipin synthesis. Fourth, magnesium-dependent phosphatidate cytidylyltransferase catalyzes the conversion of PA into CDP-diacylglycerol. Fifth, CDP-diacylglycerol--glycerol-3-phosphate 3-phosphatidyltransferase synthesizes phosphatidylglycerophosphate (PGP). Sixth, phosphatidylglycerophosphatase and protein-tyrosine phosphatase dephosphorylates PGP to form phosphatidylglycerol (PG). Last, cardiolipin synthase catalyzes the synthesis of cardiolipin by transferring a phosphatidyl group from a second CDP-diacylglycerol to PG. It requires a divalent metal cation cofactor.

Reactions among these elements:
1. Dihydroxyacetone phosphate + NADH => Glycerol 3-phosphate + NAD; catalyst: Glycerol-3-phosphate dehydrogenase [NAD(+)], cytoplasmic (GPD1)
2. Stearidonoyl-CoA + Glycerol 3-phosphate => Coenzyme A + LysoPA(18:4(6Z,9Z,12Z,15Z)/0:0); catalyst: Glycerol-3-phosphate acyltransferase (GPAM)

Proteins:
Glycerol-3-phosphate dehydrogenase [NAD(+)], cytoplasmic (GPD1, P21695); 1-Acyl-sn-glycerol-3-phosphate acyltransferase epsilon (AGPAT5, Q9NUQ2); Phosphatidate cytidylyltransferase 2 (CDS2, O95674); CDP-diacylglycerol--glycerol-3-phosphate 3-phosphatidyltransferase, mitochondrial (PGS1, Q32NB8); Phosphatidylglycerophosphatase and protein-tyrosine phosphatase 1 (PTPMT1, Q8WUK0); Cardiolipin synthase (CRLS1, Q9UJA2); Glycerol-3-phosphate acyltransferase

Genes in the diagram:
GPAM

Metabolites:
Coenzyme A; Cytidine monophosphate; Cytidine triphosphate; Dihydroxyacetone phosphate; Glycerol 3-phosphate; Hydrogen Ion; Linoleoyl-CoA; LysoPA(18:4(6Z,9Z,12Z,15Z)/0:0); NAD; NADH; PA(18:4(6Z,9Z,12Z,15Z)/18:2(9Z,12Z)); PG(16:0/16:0); Phosphate; Pyrophosphate; Stearidonoyl-CoA; Water

References:
PMID 16678169, PMID 21173190, PMID 22409430, PMID 18238778, PMID 16460752, PMID 24549054, PMID 7772607, PMID 14702039, PMID 17974005